One subsystem of gapfilled (petemeng/metagenomics-best-practices), a genome-scale metabolic model of an organism or community that the file does not name: 5 reactions and 6 genes.
The model file names no subsystems; reactions are grouped by the subsystem or pathway that their identifiers have in BiGG, VMH, KEGG or MetaCyc, so a group may be only a fragment of its pathway.

1. Lacaldehyde reductase (R-propane-1,2-diol forming), EC 1.1.1.77
   H+ + D-Lactaldehyde + NADH <=> (R)-Propane-1,2-diol + NAD+  (cytosol)
   Genes: SGB_002__k141_21507_90

2. Methylglyoxal synthase, EC 4.2.3.3
   Dihydroxyacetone phosphate => Methylglyoxal + Phosphate  (cytosol)
   Genes: none (spontaneous)

3. Aldose reductase (methylglyoxal), EC 1.1.1.-
   H+ + Methylglyoxal + NADPH => Acetol cytosol + NADP+  (cytosol)
   Genes: SGB_002__k141_20443_67 or SGB_002__k141_3487_2

4. Lactoylglutathione lyase, EC 4.4.1.5
   Reduced glutathione + Methylglyoxal => (R)-S-Lactoylglutathione  (cytosol)
   Genes: SGB_002__k141_50134_96

5. Hydroxyacylglutathione hydrolase, EC 3.1.2.6
   H2O + (R)-S-Lactoylglutathione => Reduced glutathione + H+ + D-Lactate  (cytosol)
   Genes: SGB_002__k141_20443_36 or SGB_002__k141_26498_16

Subsystem: Methylglyoxal Metabolism